# Ribosome biogenesis in eukaryotes - Corynebacterium glutamicum MB001
KEGG pathway cgm03008
Organism: Corynebacterium glutamicum MB001 (Prokaryotes > Bacteria > Actinomycetota > Corynebacterium)
Genes are placed on KEGG's reference pathway by orthology. The organism may not use every step.
Class: Genetic Information Processing > Translation

Ribosomes are the cellular factories responsible for making proteins. In eukaryotes, ribosome biogenesis involves the production and correct assembly of four rRNAs and about 80 ribosomal proteins. It requires hundreds of factors not present in the mature particle. In the absence of these proteins, ribosome biogenesis is stalled and cell growth is terminated even under optimal growth conditions. The primary pre-rRNA transcript is assembled into the 90S pre-ribosome, which contains both 40S and 60S assembly factors. Within this complex, the pre-rRNA is cleaved. pre-60S ribosomes are subjected to several sequential processing steps in the nucleoplasm involving numerous assembly intermediates before it is exported to the cytoplasm and matured into the 60S ribosomal subunit. The pre-40S ribosome is matured to the small ribosomal subunit in the cytoplasm by cleavage.

## Genes
  rnc (cgp_2273): ribonuclease III [K03685; EC 3.1.26.3]
  ornA (cgp_2718): putative oligoribonuclease (3'->5' exoribonuclease) [K13288; EC 3.1.-.-]
